# Vitamin B6 metabolism - Bacillus thuringiensis serovar thuringiensis IS5056
KEGG pathway btht00750
Organism: Bacillus thuringiensis serovar thuringiensis IS5056 (Prokaryotes > Bacteria > Bacilli > Bacillus)
The steps and any description are KEGG's general ones. This genome's genes are matched to them by orthology.
Only part of this genome's gene assignments is listed here.
Class: Metabolism > Metabolism of cofactors and vitamins

Reactions:
2-Oxo-3-hydroxy-4-phosphobutanoate <=> O-Phospho-4-hydroxy-L-threonine. O-Phospho-4-hydroxy-L-threonine + 2-Oxoglutarate <=> 2-Oxo-3-hydroxy-4-phosphobutanoate + L-Glutamate (R05085, EC 2.6.1.52). Catalysed by phosphoserine aminotransferase: H175_ch3251.
O-Phospho-4-hydroxy-L-threonine => 4-Hydroxy-L-threonine. O-Phospho-4-hydroxy-L-threonine + H2O <=> 4-Hydroxy-L-threonine + Orthophosphate (R05086, EC 4.2.3.1). Catalysed by threonine synthase: H175_ch1948.
